Pathway: Biosynthesis of secondary metabolites - Tepidiforma flava (part 2 of 2)
KEGG pathway tfla01110
Organism: Tepidiforma flava (Prokaryotes > Bacteria > Chloroflexota > Tepidiforma)
The steps and any description are KEGG's general ones. This genome's genes are matched to them by orthology.

Further reactions:
* Phosphoenolpyruvate + D-Erythrose 4-phosphate <=> 2-Dehydro-3-deoxy-D-arabino-heptonate 7-phosphate. Phosphoenolpyruvate + D-Erythrose 4-phosphate + H2O <=> 2-Dehydro-3-deoxy-D-arabino-heptonate 7-phosphate + Orthophosphate (R01826, EC 2.5.1.54). Catalysed by 3-deoxy-7-phosphoheptulonate synthase: O0235_01330, O0235_01335, aroF (O0235_10975).
* 2-Dehydro-3-deoxy-D-arabino-heptonate 7-phosphate <=> 3-Dehydroquinate. 2-Dehydro-3-deoxy-D-arabino-heptonate 7-phosphate <=> 3-Dehydroquinate + Orthophosphate (R03083, EC 4.2.3.4). Catalysed by 3-dehydroquinate synthase: O0235_01695.
* Shikimate 3-phosphate <=> 5-O-(1-Carboxyvinyl)-3-phosphoshikimate. Phosphoenolpyruvate + Shikimate 3-phosphate <=> Orthophosphate + 5-O-(1-Carboxyvinyl)-3-phosphoshikimate (R03460, EC 2.5.1.19). Catalysed by 3-phosphoshikimate 1-carboxyvinyltransferase: aroA (O0235_13460).
* Citrate <=> cis-Aconitate. Citrate <=> cis-Aconitate + H2O (R01325, EC 4.2.1.3). Catalysed by aconitate hydratase: acnA (O0235_13510).
* cis-Aconitate <=> Isocitrate. Isocitrate <=> cis-Aconitate + H2O (R01900, EC 4.2.1.3). Catalysed by aconitate hydratase: acnA.
* (S)-Malate <=> Oxaloacetate. (S)-Malate + NAD+ <=> Oxaloacetate + NADH + H+ (R00342, EC 1.1.1.37). Catalysed by malate dehydrogenase: O0235_02290.
* ADP-glucose <=> Amylose. ADP-glucose + Amylose <=> ADP + Amylose (R02421, EC 2.4.1.21). Catalysed by starch synthase: O0235_01895.
* L-Arogenate <=> L-Phenylalanine. L-Arogenate <=> L-Phenylalanine + H2O + CO2 (R00691, EC 4.2.1.51). Catalysed by prephenate dehydratase: pheA.
* trans,trans-Farnesyl diphosphate <=> di-trans,poly-cis-Undecaprenyl diphosphate. trans,trans-Farnesyl diphosphate + 8 Isopentenyl diphosphate <=> di-trans,poly-cis-Undecaprenyl diphosphate + 8 Diphosphate (R06447, EC 2.5.1.31). Catalysed by undecaprenyl diphosphate synthase: O0235_14985.
* trans,trans-Farnesyl diphosphate <=> all-trans-Heptaprenyl diphosphate. trans,trans-Farnesyl diphosphate + 4 Isopentenyl diphosphate <=> all-trans-Heptaprenyl diphosphate + 4 Diphosphate (R09247, EC 2.5.1.30). Catalysed by heptaprenyl diphosphate synthase component 2: O0235_14640.
* Acyl-carrier protein + Malonyl-CoA <=> Malonyl-[acyl-carrier protein]. Malonyl-CoA + Acyl-carrier protein <=> CoA + Malonyl-[acyl-carrier protein] (R01626, EC 2.3.1.39). Catalysed by [acyl-carrier-protein] S-malonyltransferase: fabD (O0235_01135), fabD (O0235_11850).
* Acetyl-CoA <=> Malonyl-CoA. ATP + Acetyl-CoA + HCO3- <=> ADP + Orthophosphate + Malonyl-CoA (R00742, EC 6.4.1.2). Catalysed by acetyl-CoA carboxylase, biotin carboxylase subunit: O0235_14490; acetyl-CoA/propionyl-CoA/long-chain acyl-CoA carboxylase, biotin carboxylase, biotin carboxyl carrier protein: O0235_10185; acetyl-CoA/propionyl-CoA carboxylase carboxyl transferase subunit: O0235_11075.
* Acetate <=> Acetyl-CoA. ATP + Acetate + CoA <=> AMP + Diphosphate + Acetyl-CoA (R00235, EC 6.2.1.1). Catalysed by acetyl-CoA synthetase: acs (O0235_12680).
* Propanoyl-CoA + Acetyl-CoA <=> 2-Methylacetoacetyl-CoA. Propanoyl-CoA + Acetyl-CoA <=> CoA + 2-Methylacetoacetyl-CoA (R00927, EC 2.3.1.16). Catalysed by acetyl-CoA acyltransferase: O0235_09680, O0235_11030.
* cis-beta-D-Glucosyl-2-hydroxycinnamate <=> cis-2-Hydroxycinnamate. cis-beta-D-Glucosyl-2-hydroxycinnamate + H2O <=> cis-2-Hydroxycinnamate + D-Glucose (R04998, EC 3.2.1.21). Catalysed by beta-glucosidase: O0235_11160.
* Malonyl-CoA <=> Dodecanoyl-[acyl-carrier protein]. Malonyl-CoA + Acetyl-CoA <=> Dodecanoyl-[acyl-carrier protein] (R11671). Catalysed by 3-oxoacyl-[acyl-carrier protein] reductase: O0235_00405, O0235_08405, fabG (O0235_11845), O0235_12290; enoyl-[acyl-carrier protein] reductase I: O0235_05140; [acyl-carrier-protein] S-malonyltransferase: fabD.
* Oxaloacetate <=> Phosphoenolpyruvate. ATP + Oxaloacetate <=> ADP + Phosphoenolpyruvate + CO2 (R00341, EC 4.1.1.49). Catalysed by phosphoenolpyruvate carboxykinase (ATP): pckA (O0235_11065).
* Pyruvate <=> Phosphoenolpyruvate. ATP + Pyruvate + H2O <=> AMP + Phosphoenolpyruvate + Orthophosphate (R00199, EC 2.7.9.2). Catalysed by pyruvate, water dikinase: ppsA (O0235_14050).
* Pyruvate <=> Phosphoenolpyruvate. ATP + Pyruvate <=> ADP + Phosphoenolpyruvate (R00200, EC 2.7.1.40). Catalysed by pyruvate kinase: pyk (O0235_04405).
* Pyruvate <=> Acetyl-CoA. Pyruvate + CoA + NAD+ <=> Acetyl-CoA + CO2 + NADH + H+ (R00209, EC 1.2.1.104). Catalysed by pyruvate dehydrogenase E1 component subunit beta: O0235_01250; dihydrolipoyl dehydrogenase: lpdA; pyruvate dehydrogenase E2 component (dihydrolipoyllysine-residue acetyltransferase): O0235_01255, O0235_05950.
* Pyruvate <=> Acetyl-CoA. 2 Reduced ferredoxin + Acetyl-CoA + CO2 + 2 H+ <=> 2 Oxidized ferredoxin + Pyruvate + CoA (R01196, EC 1.2.7.11). Catalysed by 2-oxoglutarate/2-oxoacid ferredoxin oxidoreductase subunit alpha: O0235_12830; 2-oxoglutarate/2-oxoacid ferredoxin oxidoreductase subunit beta: O0235_12835.
* Sinapyl alcohol <=> Syringyl lignin (R03919, EC 1.11.1.21). Catalysed by catalase-peroxidase: katG (O0235_06780).
* Dopamine <=> 3,4-Dihydroxyphenylacetaldehyde. Dopamine + H2O + Oxygen <=> 3,4-Dihydroxyphenylacetaldehyde + Ammonia + Hydrogen peroxide (R04300, EC 1.4.3.4). Catalysed by monoamine oxidase: O0235_07600.
* L-Tyrosine <=> 3-(4-Hydroxyphenyl)pyruvate. L-Tyrosine + H2O + Oxygen <=> 3-(4-Hydroxyphenyl)pyruvate + Ammonia + Hydrogen peroxide (R00729, EC 1.4.3.2). Catalysed by L-amino-acid oxidase: O0235_07600.
* L-Tyrosine <=> 3-(4-Hydroxyphenyl)pyruvate. L-Tyrosine + 2-Oxoglutarate <=> 3-(4-Hydroxyphenyl)pyruvate + L-Glutamate (R00734, EC 2.6.1.9). Catalysed by histidinol-phosphate aminotransferase: hisC.
* Coniferyl alcohol <=> Guaiacyl lignin (R02596, EC 1.11.1.21). Catalysed by catalase-peroxidase: katG.
* 4-Coumaryl alcohol <=> p-Hydroxyphenyl lignin (R04007, EC 1.11.1.21). Catalysed by catalase-peroxidase: katG.
* Dimethylallyl diphosphate <=> tRNA containing 6-isopentenyladenosine. Dimethylallyl diphosphate + tRNA adenine <=> Diphosphate + tRNA containing 6-isopentenyladenosine (R01122, EC 2.5.1.75). Catalysed by tRNA dimethylallyltransferase: O0235_00915.
* Dimethylallyl diphosphate <=> 1-Hydroxy-2-methyl-2-butenyl 4-diphosphate. Dimethylallyl diphosphate + 2 Oxidized ferredoxin + H2O <=> 1-Hydroxy-2-methyl-2-butenyl 4-diphosphate + 2 Reduced ferredoxin + 2 H+ (R08210, EC 1.17.7.4). Catalysed by 4-hydroxy-3-methylbut-2-en-1-yl diphosphate reductase: ispH.
* Menaquinone <=> Menaquinol. Menaquinone + H+ + NADH <=> Menaquinol + NAD+ (R02964, EC 1.6.5.2). Catalysed by NAD(P)H dehydrogenase (quinone): O0235_00230.
* Phylloquinol <=> Phylloquinone. Phylloquinone + NADH + H+ <=> Phylloquinol + NAD+ (R03816, EC 1.6.5.2). Catalysed by NAD(P)H dehydrogenase (quinone): O0235_00230.
* 2-Oxoglutarate <=> Succinyl-CoA. 2 Reduced ferredoxin + Succinyl-CoA + CO2 + 2 H+ <=> 2 Oxidized ferredoxin + 2-Oxoglutarate + CoA (R01197, EC 1.2.7.11, 1.2.7.3). Catalysed by 2-oxoglutarate/2-oxoacid ferredoxin oxidoreductase subunit alpha: O0235_12830; 2-oxoglutarate/2-oxoacid ferredoxin oxidoreductase subunit beta: O0235_12835.
* 2-Oxoglutarate <=> Succinyl-CoA. 2-Oxoglutarate + CoA + NAD+ <=> Succinyl-CoA + CO2 + NADH + H+ (R08549, EC 1.2.1.105). Catalysed by dihydrolipoyl dehydrogenase: lpdA.
* L-Glutamate <=> 2-Oxoglutarate. 2 L-Glutamate + NADP+ <=> L-Glutamine + 2-Oxoglutarate + NADPH + H+ (R00114, EC 1.4.1.13). Catalysed by glutamate synthase (NADPH) small chain: gltA (O0235_11400), O0235_14165.
* L-Glutamate <=> L-Glutamyl 5-phosphate. ATP + L-Glutamate <=> ADP + L-Glutamyl 5-phosphate (R00239, EC 2.7.2.11). Catalysed by glutamate 5-kinase: proB (O0235_08670).
* L-Glutamate <=> N-Acetyl-L-glutamate. Acetyl-CoA + L-Glutamate <=> CoA + N-Acetyl-L-glutamate (R00259, EC 2.3.1.1). Catalysed by glutamate N-acetyltransferase / amino-acid N-acetyltransferase: argJ (O0235_14350).
* N-Acetyl-L-glutamate <=> N-Acetyl-L-glutamate 5-phosphate. ATP + N-Acetyl-L-glutamate <=> ADP + N-Acetyl-L-glutamate 5-phosphate (R02649, EC 2.7.2.8). Catalysed by acetylglutamate kinase: argB (O0235_14345).
* Protoporphyrin <=> Magnesium protoporphyrin. ATP + Protoporphyrin + Magnesium cation + H2O <=> ADP + Orthophosphate + Magnesium protoporphyrin + 2 H+ (R03877, EC 6.6.1.1). Catalysed by magnesium chelatase subunit D: O0235_01635; magnesium chelatase subunit I: O0235_00490, O0235_01275.
* Heme <=> Heme O. Heme + H2O + trans,trans-Farnesyl diphosphate <=> Heme O + Diphosphate (R07411, EC 2.5.1.141). Catalysed by heme o synthase: O0235_00845.
* Heme O <=> Heme A. Heme O + H2O + 2 Acceptor <=> Heme A + 2 Reduced acceptor (R07412, EC 1.17.99.9). Catalysed by heme a synthase: O0235_00835.
* Heme <=> Biliverdin-IX-delta. Heme + 3 Reduced acceptor + 3 Oxygen <=> Biliverdin-IX-delta + CO + Fe2+ + 3 Acceptor + 3 H2O (R11816, EC 1.14.99.58). Catalysed by heme oxygenase (biliverdin-IX-beta and delta-forming): O0235_10390.
* 3-Phospho-D-glycerate <=> 3-Phospho-D-glyceroyl phosphate. ATP + 3-Phospho-D-glycerate <=> ADP + 3-Phospho-D-glyceroyl phosphate (R01512, EC 2.7.2.3). Catalysed by phosphoglycerate kinase: pgk (O0235_00930).
* 3-Phospho-D-glycerate <=> 3-Phosphonooxypyruvate. 3-Phospho-D-glycerate + NAD+ <=> 3-Phosphonooxypyruvate + NADH + H+ (R01513, EC 1.1.1.95). Catalysed by D-3-phosphoglycerate dehydrogenase / 2-oxoglutarate reductase: serA (O0235_13365).
* L-Serine <=> O-Phospho-L-serine. O-Phospho-L-serine + H2O <=> L-Serine + Orthophosphate (R00582, EC 3.1.3.3). Catalysed by phosphoserine phosphatase: O0235_03915, O0235_08900.
* L-Homocysteine <=> L-Methionine. 5-Methyltetrahydrofolate + L-Homocysteine <=> Tetrahydrofolate + L-Methionine (R00946, EC 2.1.1.13). Catalysed by 5-methyltetrahydrofolate--homocysteine methyltransferase: metH (O0235_05160).
* 2-(2'-Methylthio)ethylmalic acid <=> 3-(2'-Methylthio)ethylmalic acid (R08620, EC 4.2.1.170). Catalysed by 3-isopropylmalate/(R)-2-methylmalate dehydratase large subunit: leuC.
* 2-Oxo-5-methylthiopentanoic acid <=> Homomethionine. 2-Oxo-5-methylthiopentanoic acid + L-Amino acid <=> Homomethionine + 2-Oxo acid (R08622, EC 2.6.1.-). Catalysed by branched-chain amino acid aminotransferase: O0235_13655.
* D-Glycerate <=> 2-Phospho-D-glycerate. D-Glycerate + ATP <=> 2-Phospho-D-glycerate + ADP (R08572, EC 2.7.1.165). Catalysed by glycerate 2-kinase: O0235_05020.
* 2-Phospho-D-glycerate <=> 3-Phospho-D-glycerate (R01518, EC 5.4.2.11). Catalysed by 2,3-bisphosphoglycerate-dependent phosphoglycerate mutase: O0235_05690.
* Ammonia <=> L-Glutamine. L-Glutamine + H2O <=> L-Glutamate + Ammonia (R00256, EC 3.5.1.2, 6.3.5.5). Catalysed by carbamoyl-phosphate synthase large subunit: carB; carbamoyl-phosphate synthase small subunit: carA; phosphoribosylformylglycinamidine synthase subunit PurQ / glutaminase: purQ (O0235_08030).
* ATP + Glycerol <=> ADP + sn-Glycerol 3-phosphate (R00847, EC 2.7.1.30). Catalysed by glycerol kinase: O0235_00045.
* Phosphatidate <=> CDP-diacylglycerol. CTP + Phosphatidate <=> Diphosphate + CDP-diacylglycerol (R01799, EC 2.7.7.41). Catalysed by phosphatidate cytidylyltransferase: O0235_14990.
* Phosphatidate <=> 1-Acyl-sn-glycerol 3-phosphate. Phosphatidate + CoA <=> 1-Acyl-sn-glycerol 3-phosphate + Acyl-CoA (R02241, EC 2.3.1.51). Catalysed by 1-acyl-sn-glycerol-3-phosphate acyltransferase: O0235_11090.
* ADP <=> ATP. ATP + NDP <=> ADP + Nucleoside triphosphate (R00331, EC 2.7.4.6). Catalysed by nucleoside-diphosphate kinase: O0235_10800.
* L-Glutamate 5-semialdehyde <=> L-Glutamyl 5-phosphate. L-Glutamate 5-semialdehyde + Orthophosphate + NADP+ <=> L-Glutamyl 5-phosphate + NADPH + H+ (R03313, EC 1.2.1.41). Catalysed by glutamate-5-semialdehyde dehydrogenase: O0235_08850.
* N-Acetyl-L-glutamate 5-semialdehyde <=> N-Acetyl-L-glutamate 5-phosphate. N-Acetyl-L-glutamate 5-semialdehyde + Orthophosphate + NADP+ <=> N-Acetyl-L-glutamate 5-phosphate + NADPH + H+ (R03443, EC 1.2.1.38). Catalysed by N-acetyl-gamma-glutamyl-phosphate reductase: argC (O0235_14355).
* sn-Glycerol 3-phosphate <=> Glycerone phosphate. sn-Glycerol 3-phosphate + NAD+ <=> Glycerone phosphate + NADH + H+ (R00842, EC 1.1.1.94). Catalysed by glycerol-3-phosphate dehydrogenase (NAD(P)+): O0235_01020.
* sn-Glycerol 3-phosphate <=> Glycerone phosphate. sn-Glycerol 3-phosphate + NADP+ <=> Glycerone phosphate + NADPH + H+ (R00844, EC 1.1.1.94). Catalysed by glycerol-3-phosphate dehydrogenase (NAD(P)+): O0235_01020.
* sn-Glycerol 3-phosphate <=> 1-Acyl-sn-glycerol 3-phosphate. Acyl phosphate + sn-Glycerol 3-phosphate <=> 1-Acyl-sn-glycerol 3-phosphate + Orthophosphate (R12241, EC 2.3.1.275). Catalysed by acyl phosphate:glycerol-3-phosphate acyltransferase: O0235_02005.
* D-Ribulose 5-phosphate <=> D-Xylulose 5-phosphate (R01529, EC 5.1.3.1). Catalysed by ribulose-phosphate 3-epimerase: rpe (O0235_03030).
* 2-Polyprenyl-6-methoxy-1,4-benzoquinone <=> 2-Polyprenyl-3-methyl-6-methoxy-1,4-benzoquinone. 2-Polyprenyl-6-methoxy-1,4-benzoquinone + S-Adenosyl-L-methionine <=> 2-Polyprenyl-3-methyl-6-methoxy-1,4-benzoquinone + S-Adenosyl-L-homocysteine (R08774). Catalysed by demethylmenaquinone methyltransferase / 2-methoxy-6-polyprenyl-1,4-benzoquinol methylase: O0235_06195.
* D-Fructose 1,6-bisphosphate <=> Glycerone phosphate + D-Glyceraldehyde 3-phosphate (R01068, EC 4.1.2.13). Catalysed by fructose-bisphosphate aldolase, class I: O0235_14135.
* D-Glyceraldehyde 3-phosphate <=> Glycerone phosphate (R01015, EC 5.3.1.1). Catalysed by triosephosphate isomerase (TIM): tpiA (O0235_00920).
* D-Glyceraldehyde 3-phosphate + D-Fructose 6-phosphate <=> D-Erythrose 4-phosphate + D-Xylulose 5-phosphate. D-Fructose 6-phosphate + D-Glyceraldehyde 3-phosphate <=> D-Erythrose 4-phosphate + D-Xylulose 5-phosphate (R01067, EC 2.2.1.1). Catalysed by transketolase: O0235_03795.
* D-Glyceraldehyde 3-phosphate + Sedoheptulose 7-phosphate <=> D-Xylulose 5-phosphate + D-Ribose 5-phosphate. Sedoheptulose 7-phosphate + D-Glyceraldehyde 3-phosphate <=> D-Ribose 5-phosphate + D-Xylulose 5-phosphate (R01641, EC 2.2.1.1). Catalysed by transketolase: O0235_03795.
* D-Ribose 5-phosphate <=> 5-Phospho-alpha-D-ribose 1-diphosphate. ATP + D-Ribose 5-phosphate <=> AMP + 5-Phospho-alpha-D-ribose 1-diphosphate (R01049, EC 2.7.6.1). Catalysed by ribose-phosphate pyrophosphokinase: O0235_07165.
* D-Ribose 5-phosphate <=> D-Ribulose 5-phosphate (R01056, EC 5.3.1.6). Catalysed by ribose 5-phosphate isomerase B: rpiB (O0235_00940).
* D-Glyceraldehyde 3-phosphate + Sedoheptulose 7-phosphate <=> D-Erythrose 4-phosphate + D-Fructose 6-phosphate. Sedoheptulose 7-phosphate + D-Glyceraldehyde 3-phosphate <=> D-Erythrose 4-phosphate + D-Fructose 6-phosphate (R08575, EC 2.2.1.2). Catalysed by transaldolase: fsa (O0235_07040).
* D-Fructose 6-phosphate <=> D-Fructose 1,6-bisphosphate. D-Fructose 1,6-bisphosphate + H2O <=> D-Fructose 6-phosphate + Orthophosphate (R00762, EC 3.1.3.11). Catalysed by fructose-1,6-bisphosphatase II: O0235_09510.
* L-2-Aminoadipate <=> 2-Oxoadipate. L-2-Aminoadipate + 2-Oxoglutarate <=> 2-Oxoadipate + L-Glutamate (R01939, EC 2.6.1.39). Catalysed by 2-aminoadipate transaminase: O0235_14175.
* 2-Oxoadipate <=> Glutaryl-CoA. 2-Oxoadipate + CoA + NAD+ <=> Glutaryl-CoA + CO2 + NADH + H+ (R01933, EC 1.2.1.-). Catalysed by dihydrolipoyl dehydrogenase: lpdA.
* Indole <=> L-Tryptophan. L-Serine + Indole <=> L-Tryptophan + H2O (R00674, EC 4.2.1.20). Catalysed by tryptophan synthase alpha chain: trpA; tryptophan synthase beta chain: trpB; tryptophan synthase beta chain: O0235_10890.
* Propanoyl-CoA <=> (S)-Methylmalonyl-CoA. ATP + Propanoyl-CoA + HCO3- <=> ADP + Orthophosphate + (S)-Methylmalonyl-CoA (R01859, EC 6.4.1.3). Catalysed by acetyl-CoA/propionyl-CoA/long-chain acyl-CoA carboxylase, biotin carboxylase, biotin carboxyl carrier protein: O0235_10185; acetyl-CoA/propionyl-CoA carboxylase carboxyl transferase subunit: O0235_11075.
* Prephenate <=> 3-(4-Hydroxyphenyl)pyruvate. Prephenate + NAD+ <=> 3-(4-Hydroxyphenyl)pyruvate + CO2 + NADH + H+ (R01728, EC 1.3.1.12). Catalysed by prephenate dehydrogenase: O0235_13465.
* Isocitrate <=> 2-Oxoglutarate. Isocitrate + NAD+ <=> 2-Oxoglutarate + CO2 + NADH + H+ (R00709, EC 1.1.1.41). Catalysed by isocitrate dehydrogenase (NAD+): O0235_04840.
* Isocitrate <=> Oxalosuccinate. Isocitrate + NADP+ <=> Oxalosuccinate + NADPH + H+ (R01899, EC 1.1.1.42). Catalysed by isocitrate dehydrogenase: O0235_04560, O0235_13505.
* Oxalosuccinate <=> 2-Oxoglutarate. Oxalosuccinate <=> 2-Oxoglutarate + CO2 (R00268, EC 1.1.1.42). Catalysed by isocitrate dehydrogenase: O0235_04560, O0235_13505.
* (S)-Malate <=> Fumarate. (S)-Malate <=> Fumarate + H2O (R01082, EC 4.2.1.2). Catalysed by fumarate hydratase subunit alpha: O0235_14750; fumarate hydratase subunit beta: O0235_14765; fumarate hydratase, class II: O0235_14430.
* alpha-D-Glucose 6-phosphate <=> beta-D-Glucose 6-phosphate (R02739, EC 5.3.1.9). Catalysed by glucose-6-phosphate isomerase: O0235_12415; glucose/mannose-6-phosphate isomerase: O0235_11000.
* alpha-D-Glucose 6-phosphate <=> beta-D-Fructose 6-phosphate (R02740, EC 5.3.1.9). Catalysed by glucose-6-phosphate isomerase: O0235_12415; glucose/mannose-6-phosphate isomerase: O0235_11000.
* alpha-D-Glucose 6-phosphate <=> D-Fructose 6-phosphate (R13199, EC 5.3.1.9). Catalysed by glucose-6-phosphate isomerase: O0235_12415; glucose/mannose-6-phosphate isomerase: O0235_11000.
* D-Glucose 6-phosphate <=> D-Glucose. ATP + D-Glucose <=> ADP + D-Glucose 6-phosphate (R00299, EC 2.7.1.2). Catalysed by glucokinase: O0235_11145.
* D-Glucono-1,5-lactone <=> D-Gluconic acid. D-Glucono-1,5-lactone + H2O <=> D-Gluconic acid (R01519, EC 3.1.1.17). Catalysed by gluconolactonase: O0235_12270.
* D-Glucose 6-phosphate <=> D-Fructose 6-phosphate (R00771, EC 5.3.1.9). Catalysed by glucose-6-phosphate isomerase: O0235_12415; glucose/mannose-6-phosphate isomerase: O0235_11000.
* D-Glucose 6-phosphate <=> 1D-myo-Inositol 3-phosphate (R07324, EC 5.5.1.4). Catalysed by myo-inositol-1-phosphate synthase: O0235_07790.
* 1D-myo-Inositol 3-phosphate <=> myo-Inositol. 1D-myo-Inositol 3-phosphate + H2O <=> myo-Inositol + Orthophosphate (R01187, EC 3.1.3.25). Catalysed by myo-inositol-1(or 4)-monophosphatase: O0235_00655, O0235_05610, O0235_13920.
* myo-Inositol <=> 2,4,6/3,5-Pentahydroxycyclohexanone. myo-Inositol + NAD+ <=> 2,4,6/3,5-Pentahydroxycyclohexanone + NADH + H+ (R01183, EC 1.1.1.18). Catalysed by myo-inositol 2-dehydrogenase / D-chiro-inositol 1-dehydrogenase: O0235_08630.
* Starch <=> D-Glucose 1-phosphate. Starch + Orthophosphate <=> Amylose + D-Glucose 1-phosphate (R02111, EC 2.4.1.1). Catalysed by glycogen phosphorylase: glgP (O0235_01885); 4-alpha-glucanotransferase: malQ (O0235_12420).
* Starch <=> Maltose + Dextrin. Starch <=> Dextrin + Maltose (R02112, EC 3.2.1.1). Catalysed by maltose alpha-D-glucosyltransferase / alpha-amylase: O0235_10685.
* Maltodextrin <=> Maltose. Maltodextrin + H2O <=> Maltose (R11262, EC 3.2.1.1). Catalysed by maltose alpha-D-glucosyltransferase / alpha-amylase: O0235_10685.
* Succinate <=> Succinyl-CoA. ATP + Succinate + CoA <=> ADP + Orthophosphate + Succinyl-CoA (R00405, EC 6.2.1.5). Catalysed by succinyl-CoA synthetase alpha subunit: sucD (O0235_12300); succinyl-CoA synthetase beta subunit: sucC (O0235_14235).
* Succinate <=> Fumarate. Quinone + Succinate <=> Hydroquinone + Fumarate (R02164, EC 1.3.5.1). Catalysed by succinate dehydrogenase flavoprotein subunit: sdhA (O0235_02155); succinate dehydrogenase iron-sulfur subunit: O0235_02160; succinate dehydrogenase cytochrome b subunit: O0235_02145.
* L-Threonine <=> Glycine. L-Threonine <=> Glycine + Acetaldehyde (R00751, EC 4.1.2.48). Catalysed by threonine aldolase: ltaE (O0235_13570).
* Aminofructose 6-phosphate <=> Iminoerythrose 4-phosphate. Aminofructose 6-phosphate + D-Ribose 5-phosphate <=> Iminoerythrose 4-phosphate + Sedoheptulose 7-phosphate (R06590, EC 2.2.1.1). Catalysed by transketolase: O0235_03795.
* AMP <=> ADP. ATP + AMP <=> 2 ADP (R00127, EC 2.7.4.3). Catalysed by adenylate kinase: O0235_03490.
* IMP <=> 1-(5'-Phosphoribosyl)-5-formamido-4-imidazolecarboxamide. IMP + H2O <=> 1-(5'-Phosphoribosyl)-5-formamido-4-imidazolecarboxamide (R01127, EC 3.5.4.10). Catalysed by phosphoribosylaminoimidazolecarboxamide formyltransferase / IMP cyclohydrolase: O0235_05500.
* IMP <=> Xanthosine 5'-phosphate. IMP + NAD+ + H2O <=> Xanthosine 5'-phosphate + NADH + H+ (R01130, EC 1.1.1.205). Catalysed by IMP dehydrogenase: O0235_14620.
* Sulfate <=> Adenylyl sulfate. ATP + Sulfate <=> Diphosphate + Adenylyl sulfate (R00529, EC 2.7.7.4). Catalysed by sulfate adenylyltransferase subunit 1: O0235_13830; sulfate adenylyltransferase subunit 2: cysD (O0235_13825).
* L-Asparagine <=> L-Aspartate. ATP + L-Aspartate + L-Glutamine + H2O <=> AMP + Diphosphate + L-Asparagine + L-Glutamate (R00578, EC 6.3.5.4). Catalysed by asparagine synthase (glutamine-hydrolysing): asnB (O0235_09895).
* (S)-Lactate <=> Pyruvate. (S)-Lactate + NAD+ <=> Pyruvate + NADH + H+ (R00703, EC 1.1.1.27). Catalysed by L-lactate dehydrogenase: O0235_11410.
* Ethanol <=> Acetaldehyde. Ethanol + NAD+ <=> Acetaldehyde + NADH + H+ (R00754, EC 1.1.1.1). Catalysed by S-(hydroxymethyl)glutathione dehydrogenase / alcohol dehydrogenase: O0235_02840, O0235_05320; alcohol dehydrogenase, propanol-preferring: O0235_14360.
* 5-Phosphoribosylamine <=> 5-Phospho-alpha-D-ribose 1-diphosphate. 5-Phosphoribosylamine + Diphosphate + L-Glutamate <=> L-Glutamine + 5-Phospho-alpha-D-ribose 1-diphosphate + H2O (R01072, EC 2.4.2.14). Catalysed by amidophosphoribosyltransferase: O0235_06240.
* L-Leucine <=> 4-Methyl-2-oxopentanoate. L-Leucine + 2-Oxoglutarate <=> 4-Methyl-2-oxopentanoate + L-Glutamate (R01090, EC 2.6.1.42). Catalysed by branched-chain amino acid aminotransferase: O0235_13655.
* Butanoyl-CoA <=> Crotonoyl-CoA. Butanoyl-CoA + FAD <=> FADH2 + Crotonoyl-CoA (R01175, EC 1.3.8.7). Catalysed by acyl-CoA dehydrogenase: O0235_03305, O0235_10740, O0235_11875, O0235_13990.
* beta-D-Glucose <=> beta-D-Glucose 6-phosphate. ATP + beta-D-Glucose <=> ADP + beta-D-Glucose 6-phosphate (R01600, EC 2.7.1.2). Catalysed by glucokinase: O0235_11145.
* alpha-D-Glucose <=> alpha-D-Glucose 6-phosphate. ATP + alpha-D-Glucose <=> ADP + alpha-D-Glucose 6-phosphate (R01786, EC 2.7.1.2). Catalysed by glucokinase: O0235_11145.
* N-Acetylornithine <=> N-Acetyl-L-glutamate 5-semialdehyde. N-Acetylornithine + 2-Oxoglutarate <=> N-Acetyl-L-glutamate 5-semialdehyde + L-Glutamate (R02283, EC 2.6.1.11). Catalysed by acetylornithine/N-succinyldiaminopimelate aminotransferase: O0235_14335.
* Prunasin <=> Mandelonitrile. Prunasin + H2O <=> Mandelonitrile + D-Glucose (R02558, EC 3.2.1.21). Catalysed by beta-glucosidase: O0235_11160.
* Prunasin <=> Amygdalin. Prunasin + D-Glucose <=> Amygdalin + H2O (R02985, EC 3.2.1.21). Catalysed by beta-glucosidase: O0235_11160.
* (S)-2-Methylbutanoyl-CoA <=> 2-Methylbut-2-enoyl-CoA. (S)-2-Methylbutanoyl-CoA + Acceptor <=> 2-Methylbut-2-enoyl-CoA + Reduced acceptor (R03172, EC 1.3.8.7). Catalysed by acyl-CoA dehydrogenase: O0235_03305, O0235_10740, O0235_11875, O0235_13990.
* 5'-Phosphoribosyl-N-formylglycinamide <=> 2-(Formamido)-N1-(5'-phosphoribosyl)acetamidine. ATP + 5'-Phosphoribosyl-N-formylglycinamide + L-Glutamine + H2O <=> ADP + Orthophosphate + 2-(Formamido)-N1-(5'-phosphoribosyl)acetamidine + L-Glutamate (R04463, EC 6.3.5.3). Catalysed by phosphoribosylformylglycinamidine synthase subunit PurS: purS (O0235_00985); phosphoribosylformylglycinamidine synthase subunit PurQ / glutaminase: purQ; phosphoribosylformylglycinamidine synthase subunit PurL: purL (O0235_08040).
* 2-(Formamido)-N1-(5'-phosphoribosyl)acetamidine <=> Aminoimidazole ribotide. ATP + 2-(Formamido)-N1-(5'-phosphoribosyl)acetamidine <=> ADP + Orthophosphate + Aminoimidazole ribotide (R04208, EC 6.3.3.1). Catalysed by phosphoribosylformylglycinamidine cyclo-ligase: purM (O0235_04900).
* Aminoimidazole ribotide <=> 5-Carboxyamino-1-(5-phospho-D-ribosyl)imidazole. ATP + Aminoimidazole ribotide + HCO3- <=> ADP + Orthophosphate + 5-Carboxyamino-1-(5-phospho-D-ribosyl)imidazole (R07404, EC 6.3.4.18). Catalysed by 5-(carboxyamino)imidazole ribonucleotide synthase: purK (O0235_04785).
* 5-Carboxyamino-1-(5-phospho-D-ribosyl)imidazole <=> 1-(5-Phospho-D-ribosyl)-5-amino-4-imidazolecarboxylate (R07405, EC 5.4.99.18). Catalysed by 5-(carboxyamino)imidazole ribonucleotide mutase: purE (O0235_04780).
* 1-(5-Phospho-D-ribosyl)-5-amino-4-imidazolecarboxylate <=> 1-(5'-Phosphoribosyl)-5-amino-4-(N-succinocarboxamide)-imidazole. ATP + 1-(5-Phospho-D-ribosyl)-5-amino-4-imidazolecarboxylate + L-Aspartate <=> ADP + Orthophosphate + 1-(5'-Phosphoribosyl)-5-amino-4-(N-succinocarboxamide)-imidazole (R04591, EC 6.3.2.6). Catalysed by phosphoribosylaminoimidazole-succinocarboxamide synthase: O0235_00980.
* 1-(5'-Phosphoribosyl)-5-amino-4-(N-succinocarboxamide)-imidazole <=> 1-(5'-Phosphoribosyl)-5-amino-4-imidazolecarboxamide. 1-(5'-Phosphoribosyl)-5-amino-4-(N-succinocarboxamide)-imidazole <=> Fumarate + 1-(5'-Phosphoribosyl)-5-amino-4-imidazolecarboxamide (R04559, EC 4.3.2.2). Catalysed by adenylosuccinate lyase: purB (O0235_00970).
* 1-(5'-Phosphoribosyl)-5-amino-4-imidazolecarboxamide <=> 1-(5'-Phosphoribosyl)-5-formamido-4-imidazolecarboxamide. 10-Formyltetrahydrofolate + 1-(5'-Phosphoribosyl)-5-amino-4-imidazolecarboxamide <=> Tetrahydrofolate + 1-(5'-Phosphoribosyl)-5-formamido-4-imidazolecarboxamide (R04560, EC 2.1.2.3). Catalysed by phosphoribosylaminoimidazolecarboxamide formyltransferase / IMP cyclohydrolase: O0235_05500.
* 2-Octaprenyl-6-methoxy-1,4-benzoquinone <=> 2-Octaprenyl-3-methyl-6-methoxy-1,4-benzoquinone. 2-Octaprenyl-6-methoxy-1,4-benzoquinone + S-Adenosyl-L-methionine <=> 2-Octaprenyl-3-methyl-6-methoxy-1,4-benzoquinone + S-Adenosyl-L-homocysteine (R04990). Catalysed by demethylmenaquinone methyltransferase / 2-methoxy-6-polyprenyl-1,4-benzoquinol methylase: O0235_06195.
* Very-long-chain acyl-CoA <=> Very-long-chain alpha-carboxyacyl-CoA. ATP + Very-long-chain acyl-CoA + HCO3- <=> ADP + Orthophosphate + Very-long-chain alpha-carboxyacyl-CoA (R13256, EC 6.4.1.-). Catalysed by acetyl-CoA/propionyl-CoA/long-chain acyl-CoA carboxylase, biotin carboxylase, biotin carboxyl carrier protein: O0235_10185.
* UDP-glucose <=> D-Glucose 1-phosphate. UTP + D-Glucose 1-phosphate <=> Diphosphate + UDP-glucose (R00289, EC 2.7.7.9). Catalysed by UTP--glucose-1-phosphate uridylyltransferase: O0235_02260.
* Sucrose <=> D-Fructose. Sucrose + H2O <=> D-Fructose + D-Glucose (R00801, EC 3.2.1.20). Catalysed by alpha-glucosidase: O0235_14315.
* UDP-glucose <=> alpha,alpha'-Trehalose 6-phosphate. UDP-glucose + alpha-D-Glucose 6-phosphate <=> UDP + alpha,alpha'-Trehalose 6-phosphate (R02737, EC 2.4.1.15). Catalysed by trehalose 6-phosphate synthase: O0235_09085.
* alpha,alpha'-Trehalose 6-phosphate <=> alpha,alpha-Trehalose. alpha,alpha'-Trehalose 6-phosphate + H2O <=> alpha,alpha-Trehalose + Orthophosphate (R02778, EC 3.1.3.12). Catalysed by trehalose 6-phosphate phosphatase: otsB (O0235_09080).
* Prephytoene diphosphate <=> all-trans-Phytoene + Diphosphate (R07270, EC 2.5.1.32). Catalysed by 15-cis-phytoene synthase: O0235_01970.
* Enzyme N6-(dihydrolipoyl)lysine + NAD+ <=> Enzyme N6-(lipoyl)lysine + NADH + H+ (R07618, EC 1.8.1.4). Catalysed by dihydrolipoyl dehydrogenase: lpdA.

Other genes on the map:
* O0235_07000: pyruvate, phosphate dikinase [K01006; EC 2.7.9.1]
* plsX (O0235_09710): phosphate acyltransferase PlsX [K03621; EC 2.3.1.274]

Modules complete in this genome:
* Valine/isoleucine biosynthesis, pyruvate => valine / 2-oxobutanoate => isoleucine (M00019)
* Cysteine biosynthesis, serine => cysteine (M00021)
* Pantothenate biosynthesis, valine/L-aspartate => pantothenate (M00119)
* Threonine biosynthesis, aspartate => homoserine => threonine (M00018)
* Leucine biosynthesis, 2-oxoisovalerate => 2-oxoisocaproate (M00432)
* dTDP-L-Rha biosynthesis, Glc-1P => dTDP-L-Rha (M00793)
